beta-Alanine metabolism in Arthrobacter sp. Rue61a
Subsystem of Path2Models BMID000000142297, a genome-scale metabolic model of Arthrobacter sp. Rue61a. It holds 9 reactions and 14 genes.
The model assigns no subsystems; reactions are grouped by the KEGG pathway of their KEGG reaction, so a group may be only a fragment of its pathway. Arrows are two-way because the pipeline did not curate directions.

1. 4-aminobutanal:NAD+ 1-oxidoreductase, EC 1.2.1.-, 1.2.1.19, 1.2.1.3
   H2O + 4-ammoniobutanal + NAD(+) ⇌ 2 H(+) + NADH(2-) + 4-aminobutanoate  (intracellular)
   Genes: ARUE_c41510
   KEGG R02549

2. 3-Oxopropanoate:NAD+ oxidoreductase (decarboxylating, CoA-acetylating), EC 1.2.1.-, 1.2.1.18, 1.2.1.27
   CoA + 3-oxopropanoate + NAD(+) ⇌ NADH(2-) + CO(2) + acetyl-CoA(4-)  (intracellular)
   Genes: ARUE_c04690 or ARUE_c20730 or ARUE_c21330
   KEGG R00705

3. 3-Oxopropanoate:NADP+ oxidoreductase (decarboxylating, CoA-acetylating), EC 1.2.1.-, 1.2.1.18
   CO(2) + acetyl-CoA(4-) + NADPH ⇌ CoA + 3-oxopropanoate + NADP(+)  (intracellular)
   Genes: ARUE_c04690 or ARUE_c20730 or ARUE_c21330
   KEGG R00706

4. beta-alanine:2-oxoglutarate aminotransferase, EC 2.6.1.19, 2.6.1.55
   3-oxopropanoate + L-glutamate ⇌ beta-alanine zwitterion + 2-oxoglutarate  (intracellular)
   Genes: ARUE_c20710 or ARUE_c21120 or ARUE_c32180
   KEGG R00908

5. (R)-Pantoate:beta-alanine ligase (AMP-forming), EC 6.3.2.1
   H(+) + diphosphate(3-) + AMP + (R)-pantothenate ⇌ beta-alanine zwitterion + ATP + (R)-pantoate  (intracellular)
   Genes: ARUE_c01440
   KEGG R02473

6. L-aspartate 1-carboxy-lyase (beta-alanine-forming), EC 4.1.1.11, 4.1.1.15
   H(+) + L-aspartate(1-) ⇌ CO(2) + beta-alanine zwitterion  (intracellular)
   Genes: ARUE_c41120 or ARUE_c38530
   KEGG R00489

7. L-Alanine:3-oxopropanoate aminotransferase, EC 2.6.1.18
   3-oxopropanoate + L-alanine zwitterion ⇌ beta-alanine zwitterion + pyruvate  (intracellular)
   Genes: ARUE_c20710 or ARUE_c21120 or ARUE_c32180
   KEGG R00907

8. 3-Hydroxypropionyl-CoA hydro-lyase, EC 4.2.1.116, 4.2.1.17
   H2O + acryloyl-CoA(4-) ⇌ 3-hydroxypropanoyl-CoA(4-)  (intracellular)
   Genes: ARUE_c04700 or ARUE_c04720
   KEGG R03045

9. primary-amine oxidase, EC 1.4.3.21, 1.4.3.22, 1.4.3.6
   H2O + propane-1,3-diamine + dioxygen ⇌ NH4(+) + hydrogen peroxide + 3-ammoniopropanal  (intracellular)
   Genes: ARUE_c05480 or ARUE_c37570
   KEGG R03139

Genes: ARUE_c41510, ARUE_c04700, ARUE_c04720, ARUE_c04690, ARUE_c20730, ARUE_c21330, ARUE_c20710, ARUE_c21120, ARUE_c32180, ARUE_c01440, ARUE_c41120, ARUE_c38530, ARUE_c05480, ARUE_c37570